KBase model GCF_000230895.2: Inositol phosphate metabolism
Organism: Mycolicibacterium rhodesiae NBB3
7 reactions and 7 genes.
The model file names no subsystems; reactions are grouped by the subsystem or pathway that their identifiers have in BiGG, VMH, KEGG or MetaCyc, so a group may be only a fragment of its pathway.

1. 1D-myo-Inositol 1-phosphate phosphohydrolase, EC 3.1.3.25
   H2O + Inositol 1-phosphate => Phosphate + L-Inositol  (cytosol)
   Genes: MYCRHN_RS27135

2. myo-Inositol-1-phosphate synthase
   Inositol 1-phosphate <=> D-glucose-6-phosphate  (cytosol)
   Genes: MYCRHN_RS08740

3. 2-Deoxy-5-keto-D-gluconic acid 6-phosphate Dihydroxyacetone phosphate-lyase, EC 4.1.2.29
   DKHP <=> Glycerone-phosphate + 3-Oxopropanoate  (cytosol)
   Genes: MYCRHN_RS20275

4. 1D-myo-Inositol 4-phosphate phosphohydrolase, EC 3.1.3.25
   H2O + Inositol 4-phosphate => Phosphate + L-Inositol  (cytosol)
   Genes: MYCRHN_RS27135

5. 2,4,6/3,5-Pentahydroxycyclohexanone hydro-lyase, EC 4.2.1.44
   2-Inosose => H2O + DKDI  (cytosol)
   Genes: MYCRHN_RS20430 and MYCRHN_RS20260

6. 3D-(3,5/4)-Trihydroxycyclohexane-1,2-dione acylhydrolase (decyclizing), EC 3.7.1.-, 3.7.1.22
   H2O + DKDI => H+ + 5-Deoxy glucuronic acid  (cytosol)
   Genes: MYCRHN_RS20265

7. 5-Deoxy-glucuranate isomerase, EC 5.3.1.-
   5-Deoxy glucuronic acid <=> DKH  (cytosol)
   Genes: MYCRHN_RS20270

Genes: MYCRHN_RS27135, MYCRHN_RS08740, MYCRHN_RS20275, MYCRHN_RS20270, MYCRHN_RS20430, MYCRHN_RS20260, MYCRHN_RS20265